Lactobacillus taiwanensis DSM 21401 (Tjmoutinho/Lactobacillus): Geraniol degradation
Organism: Lactobacillus taiwanensis DSM 21401
3 reactions and 1 gene.
The model file names no subsystems; reactions are grouped by the subsystem or pathway that their identifiers have in BiGG, VMH, KEGG or MetaCyc, so a group may be only a fragment of its pathway.

- H2O + NAD + Geranial <=> NADH + 2 H+ + Geranic acid in the cytosol. rxn07875 (EC 1.2.1.-, 1.2.1.86), encoded by 1423809_._3_._peg_._610.
- H2O + NAD + (R)-(+)-Citronellal <=> NADH + 2 H+ + Citronellate in the cytosol. rxn07876 (EC 1.2.1.-), encoded by 1423809_._3_._peg_._610.
- H2O + NAD + (S)-(-)-Citronellal <=> NADH + 2 H+ + Citronellate in the cytosol. rxn07885 (EC 1.2.1.-), encoded by 1423809_._3_._peg_._610.